Bacillus anthracis str. 'Ames Ancestor' (ModelSEED/ProjectNotebooks): Pyrimidine metabolism
Organism: Bacillus anthracis str. 'Ames Ancestor'
59 reactions and 41 genes.
The model file names no subsystems; reactions are grouped by the subsystem or pathway that their identifiers have in BiGG, VMH, KEGG or MetaCyc, so a group may be only a fragment of its pathway.

reaction | equation | compartment | EC | gene rule | PMID
rxn00117: ATP:nucleoside-diphosphate phosphatransferase | ATP + UDP <=> UTP + ADP | cytosol | 2.7.4.6 | peg_1722 | -
rxn00712: UTP:uridine 5'-phosphotransferase | UTP + Uridine <=> UDP + UMP | cytosol | 2.7.1.48 | peg_4561 | -
rxn00713: GTP:uridine 5'-phosphotransferase | GTP + Uridine <=> GDP + UMP | cytosol | 2.7.1.48 | peg_4561 or peg_3134 or peg_3075 | -
rxn00715: ITP:uridine 5'-phosphotransferase | ITP + Uridine <=> IDP + UMP | cytosol | 2.7.1.48 | peg_4561 or peg_3134 or peg_3075 | -
rxn00707: ITP:cytidine 5'-phosphotransferase | ITP + Cytidine <=> CMP + IDP | cytosol | 2.7.1.48 | peg_1704 | -
rxn00708: Uridine 5'-monophosphate phosphohydrolase | H2O + UMP => Phosphate + H+ + Uridine | cytosol | 3.1.3.5 | peg_3211 or peg_4289 | -
rxn00709: ATP:uridine 5'-phosphotransferase | ATP + Uridine <=> ADP + UMP | cytosol | 2.7.1.48 | peg_4561 or peg_3134 or peg_3075 | -
rxn00119: ATP:nucleoside-phosphate phosphotransferase | ATP + UMP <=> ADP + UDP | cytosol | 2.7.4.14, 2.7.4.22, 2.7.4.4 | peg_3940 or peg_1957 | -
rxn01674: dCTP:uridine 5'-phosphotransferase | dCTP + Uridine <=> dCDP + UMP | cytosol | 2.7.1.48 | peg_4561 | -
rxn01679: dUTP:uridine 5'-phosphotransferase | dUTP + Uridine <=> dUDP + UMP | cytosol | 2.7.1.48 | peg_4561 | -
rxn01516: dTTP:uridine 5'-phosphotransferase | TTP + Uridine <=> dTDP + UMP | cytosol | 2.7.1.48 | peg_4561 | -
rxn01129: dATP:uridine 5'-phosphotransferase | dATP + Uridine <=> dADP + UMP | cytosol | 2.7.1.48 | peg_4561 | -
rxn01370: dGTP:uridine 5'-phosphotransferase | dGTP + Uridine <=> UMP + dGDP | cytosol | 2.7.1.48 | peg_4561 | -
rxn01510: dGTP:cytidine 5'-phosphotransferase | dGTP + Cytidine <=> CMP + dGDP | cytosol | 2.7.1.48 | peg_4561 | -
rxn01128: dATP:cytidine 5'-phosphotransferase | Cytidine + dATP <=> CMP + dADP | cytosol | 2.7.1.48 | peg_4561 | -
rxn01513: ATP:dTMP phosphotransferase | ATP + dTMP <=> ADP + dTDP | cytosol | 2.7.4.12, 2.7.4.13, 2.7.4.9 | peg_333 | -
rxn01512: ATP:nucleoside-diphosphate phosphatransferase | ATP + dTDP <=> ADP + TTP | cytosol | 2.7.4.6 | peg_1722 | -
rxn01515: dTTP:cytidine 5'-phosphotransferase | Cytidine + TTP <=> CMP + dTDP | cytosol | 2.7.1.48 | peg_4561 | -
rxn01678: ATP:nucleoside-diphosphate phosphatransferase | ATP + dUDP <=> dUTP + ADP | cytosol | 2.7.4.6 | peg_1722 | -
rxn01706: dUTP:cytidine 5'-phosphotransferase | dUTP + Cytidine <=> CMP + dUDP | cytosol | 2.7.1.48 | peg_4561 | -
rxn01517: ATP:dTMP phosphotransferase | ATP + dUMP <=> dUDP + ADP | cytosol | 2.7.4.4, 2.7.4.9 | peg_3940 or peg_1957 | -
rxn01519: dUTP nucleotidohydrolase | dUTP + H2O => PPi + dUMP | cytosol | 3.6.1.19, 3.6.1.23 | peg_4085 | -
rxn01520: 5,10-Methylenetetrahydrofolate:dUMP C-methyltransferase | 5-10-Methylenetetrahydrofolate + dUMP => dTMP + Dihydrofolate | cytosol | 2.1.1.45 | peg_2362 | -
rxn01143: ATP:thymidine 5'-phosphotransferase | ATP + Thymidine <=> dTMP + ADP | cytosol | 2.7.1.21 | peg_5464 | -
rxn01145: Thymidylate 5'-phosphohydrolase | dTMP + H2O => Phosphate + H+ + Thymidine | cytosol | 3.1.3.35, 3.1.3.5 | peg_3211 or peg_4289 | -
rxn01521: 5'-nucleotidase (dUMP) | H2O + dUMP => Phosphate + H+ + Deoxyuridine | cytosol | 3.1.3.5 | peg_3412 or peg_5540 or peg_3211 or peg_4289 | -
rxn01518: ATP:deoxyuridine 5'-phosphotransferase | ATP + Deoxyuridine <=> ADP + dUMP | cytosol | 2.7.1.21 | peg_5464 | -
rxn01799: deoxyuridine:orthophosphate 2-deoxy-D-ribosyltransferase | Phosphate + H+ + Deoxyuridine <=> Uracil + deoxyribose-1-phosphate | cytosol | 2.4.2.1, 2.4.2.23, 2.4.2.3 | peg_1671 or peg_4275 or peg_4274 or peg_2040 | -
rxn00711: UMP:pyrophosphate phosphoribosyltransferase | PRPP + Uracil => PPi + UMP | cytosol | 2.4.2.9 | peg_4005 | -
rxn01366: Uridine:orthophosphate ribosyltransferase | Phosphate + H+ + Uridine <=> Ribose 1-phosphate + Uracil | cytosol | 2.4.2.2, 2.4.2.3 | peg_4274 or peg_2040 | -
rxn01648: Cytidine:orthophosphate alpha-D-ribosyltransferase | Cytidine + Phosphate + H+ <=> Ribose 1-phosphate + Cytosine | cytosol | 2.4.2.2 | peg_4274 or peg_2040 | -
rxn01673: ATP:nucleoside-diphosphate phosphatransferase | ATP + dCDP <=> dCTP + ADP | cytosol | 2.7.4.6 | peg_1722 | -
rxn01705: dCTP:cytidine 5'-phosphotransferase | Cytidine + dCTP <=> CMP + dCDP | cytosol | 2.7.1.48 | peg_4561 | -
rxn01219: ATP:CMP phosphotransferase | ATP + dCMP <=> dCDP + ADP | cytosol | 2.7.4.14, 2.7.4.25 | peg_1704 | -
rxn00368: UTP:cytidine 5'-phosphotransferase | UTP + Cytidine <=> CMP + UDP | cytosol | 2.7.1.48 | peg_4561 or peg_3134 or peg_3075 | -
rxn05236: Ribonucleotide reductase: UTP | UTP + trdrd => dUTP + H2O + trdox | cytosol | 1.17.4.2 | peg_3661 | -
rxn05289: TRDR | NADPH + H+ + trdox <=> NADP + trdrd | cytosol | 1.6.4.5, 1.8.1.9 | peg_5080 or peg_2852 or peg_5294 | -
rxn06075: 2'-Deoxyuridine 5'-diphosphate:oxidized-thioredoxin | trdrd + UDP => dUDP + H2O + trdox | cytosol | 1.17.4.1 | peg_1565 and peg_1564 and peg_1563 | -
rxn06076: 2'-Deoxycytidine diphosphate:oxidized-thioredoxin 2'-oxidoreductase | trdrd + CDP => dCDP + H2O + trdox | cytosol | 1.17.4.1 | peg_1565 and peg_1564 and peg_1563 | -
rxn05235: Ribonucleotide reductase: CTP | CTP + trdrd => dCTP + H2O + trdox | cytosol | 1.17.4.2 | peg_3661 | -
rxn00410: UTP:ammonia ligase(ADP-forming) | ATP + UTP + NH3 <=> CTP + Phosphate + 2 H+ + ADP | cytosol | 6.3.4.2 | peg_5473 | -
rxn00409: ATP:nucleoside-diphosphate phosphatransferase | ATP + CDP <=> CTP + ADP | cytosol | 2.7.4.6 | peg_1722 | -
rxn00412: UTP:ammonia ligase(ADP-forming) | ATP + UTP + L-Glutamine + H2O => CTP + Phosphate + 2 H+ + ADP + L-Glutamate | cytosol | 6.3.4.2 | peg_5473 | -
rxn02522: 2',3'-Cyclic UMP 3'-nucleotidohydrolase | 2',3'-Cyclic UMP + H2O => 3'-UMP | cytosol | 3.1.4.16 | peg_4312 | -
rxn02762: 2',3'-Cyclic CMP 3'-nucleotidohydrolase | 2',3'-Cyclic CMP + H2O => 3'-CMP | cytosol | 3.1.4.16 | peg_4312 | -
rxn01465: (S)-Dihydroorotate amidohydrolase | S-Dihydroorotate + H2O <=> H+ + N-Carbamoyl-L-aspartate | cytosol | 3.5.2.3 | peg_4002 | -
rxn00364: ATP:CMP phosphotransferase | ATP + CMP <=> ADP + CDP | cytosol | 2.7.4.14, 2.7.4.25 | peg_1704 | -
rxn00363: Cytidine-5'-monophosphate phosphohydrolase | CMP + H2O => Cytidine + Phosphate + H+ | cytosol | 3.1.3.5, 3.1.3.91 | peg_3211 or peg_4289 | -
rxn00365: ATP:cytidine 5'-phosphotransferase | ATP + Cytidine <=> CMP + ADP | cytosol | 2.7.1.-, 2.7.1.213, 2.7.1.48 | peg_4561 or peg_3134 or peg_3075 | -
rxn00369: GTP:cytidine 5'-phosphotransferase | GTP + Cytidine <=> CMP + GDP | cytosol | 2.7.1.-, 2.7.1.48 | peg_4561 or peg_3134 or peg_3075 | -
rxn01368: Cytidine aminohydrolase | Cytidine + H+ + H2O => NH3 + Uridine | cytosol | 3.5.4.5 | peg_2932 or peg_4482 or peg_2041 | -
rxn01217: dCMP aminohydrolase | H+ + H2O + dCMP => NH3 + dUMP | cytosol | 3.5.4.12 | peg_4508 | -
rxn01218: 2'-Deoxycytidine 5'-monophosphate phosphohydrolase | H2O + dCMP => Phosphate + H+ + Deoxycytidine | cytosol | 3.1.3.-, 3.1.3.5 | peg_3211 or peg_4289 | -
rxn01800: Deoxycytidine aminohydrolase | H+ + H2O + Deoxycytidine => NH3 + Deoxyuridine | cytosol | 3.5.4.14, 3.5.4.5 | peg_2932 or peg_4482 or peg_2041 | -
rxn00414: Carbon-dioxide:L-glutamine amido-ligase (ADP-forming, | 2 ATP + H2CO3 + L-Glutamine + H2O => Carbamoylphosphate + Phosphate + H+ + 2 ADP + L-Glutamate | cytosol | 6.3.5.5 | peg_4000 and peg_4001 | -
rxn01018: Carbamoyl-phosphate:L-aspartate carbamoyltransferase | Carbamoylphosphate + L-Aspartate => Phosphate + 2 H+ + N-Carbamoyl-L-aspartate | cytosol | 2.1.3.2 | peg_4003 | -
rxn01360: (S)-Dihydroorotate:oxygen oxidoreductase | O2 + S-Dihydroorotate => H2O2 + Orotate | cytosol | 1.3.3.1, 1.3.98.1 | peg_3998 and peg_3999 | -
rxn01362: Orotidine-5'-phosphate:pyrophosphate phosphoribosyltransferase | PRPP + Orotate => PPi + Orotidylic acid | cytosol | 2.4.2.10 | peg_3996 | -
rxn00710: Orotidine-5'-phosphate carboxy-lyase | H+ + Orotidylic acid => UMP + CO2 | cytosol | 4.1.1.23 | peg_3997 | -

Genes: peg_2932, peg_4482, peg_2041, peg_4005, peg_3997, peg_4561, peg_3134, peg_3075, peg_3211, peg_4289, peg_1704, peg_4274, peg_2040, peg_1565, peg_1564, peg_1563, peg_4003, peg_1722, peg_3940, peg_1957, peg_4312, peg_4002, peg_4508, peg_5080, peg_2852, peg_5294, peg_3661, peg_2362, peg_3412, peg_5540, peg_333, peg_5464, peg_4085, peg_5473, peg_4000, peg_4001, peg_3996, peg_3998, peg_3999, peg_1671, peg_4275